# Exopolysaccharide biosynthesis - Dactylosporangium vinaceum NRRL B-16293
KEGG pathway dmat00543
Organism: Dactylosporangium vinaceum NRRL B-16293 (Prokaryotes > Bacteria > Actinomycetota > Dactylosporangium)
The steps and any description are KEGG's general ones. This genome's genes are matched to them by orthology.
Class: Metabolism > Glycan biosynthesis and metabolism

[Genes]
  Dmats_17940: undecaprenyl\/decaprenyl-phosphate alpha-N-acetylglucosaminyl 1-phosphate transferase [K02851; EC 2.7.8.33, 2.7.8.35]
